Vancomycin resistance - Escherichia coli APEC O1 (APEC)
KEGG pathway ecv01502
Organism: Escherichia coli APEC O1 (APEC) (Prokaryotes > Bacteria > Enterobacteria > Escherichia)
The steps and any description are KEGG's general ones. This genome's genes are matched to them by orthology.
Class: Human Diseases > Drug resistance: antimicrobial

## Genes
- ddlA (APECO1_1627): D-alanine-D-alanine ligase [K01921; EC 6.3.2.4]
- ddlB (APECO1_1894): D-alanine--D-alanine ligase [K01921; EC 6.3.2.4]
- alr (APECO1_2414): alanine racemase 1 [K01775; EC 5.1.1.1]
- dadX (APECO1_302): alanine racemase 2, catabolic [K01775; EC 5.1.1.1]
- murF (APECO1_1900): UDP-N-acetylmuramoylalanyl-D-glutamyl-2,6-diaminopimelate--D-alanyl-D-alanyl ligase [K01929; EC 6.3.2.10]
- mraY (APECO1_1899): phospho-N-acetylmuramoyl-pentapeptide-transferase [K01000; EC 2.7.8.13]
- murG (APECO1_1896): UDP-N-acetylglucosamine--N-acetylmuramyl-(pentapeptide) pyrophosphoryl-undecaprenol N-acetylglucosamine transferase [K02563; EC 2.4.1.227]
